Cholesterol metabolism in Pseudomonas monteilii QM
Subsystem of AGORA 1.03 Pseudomonas monteilii QM, a genome-scale metabolic model of Pseudomonas monteilii QM. It holds 5 reactions and 4 genes.

1. Dimethylallyltranstransferase, EC 2.5.1.1
   Dimethylallyl diphosphate + Isopentenyl diphosphate => Geranyl diphosphate + Diphosphate  (cytosol)
   Genes: (g.24403.CDS.2822 or g.24403.CDS.4025) and (g.24403.CDS.2822 or g.24403.CDS.4025) and (g.24403.CDS.2822 or g.24403.CDS.4025)

2. Geranyltranstransferase, EC 2.5.1.10
   Geranyl diphosphate + Isopentenyl diphosphate => Farnesyl diphosphate + Diphosphate  (cytosol)
   Genes: ((g.24403.CDS.2822 or g.24403.CDS.4025) and (g.24403.CDS.2822 or g.24403.CDS.4025) and (g.24403.CDS.4025 or g.24403.CDS.2822)) or ((g.24403.CDS.4025 or g.24403.CDS.2822))

3. Farnesyltranstransferase, EC 2.5.1.29
   Farnesyl diphosphate + Isopentenyl diphosphate => 2-trans,6-trans,10-trans-geranylgeranyl diphosphate(3-) + Diphosphate  (cytosol)
   Genes: g.24403.CDS.4025 or g.24403.CDS.2822

4. Farnesyltranstransferase (Trans, Trans, Cis-Geranylgeranyl Diphosphate-Generating), EC 2.5.1.-
   Farnesyl diphosphate + Isopentenyl diphosphate => Diphosphate + trans,trans,cis-Geranylgeranyl diphosphate  (cytosol)
   Genes: g.24403.CDS.2211

5. (S)-2,3-epoxysqualene synthase
   lanosterol => (S)-2,3-epoxysqualene  (cytosol)
   Genes: g.24403.CDS.4567